Carbohydrate Metabolism in an organism or community that the file does not name
Subsystem of SRR9205716.asm1 (Gibbons-Lab/2021_microbiome_course_data), a genome-scale metabolic model of an organism or community that the file does not name. It holds 8 reactions and 5 genes.
The model file names no subsystems; reactions are grouped by the subsystem or pathway that their identifiers have in BiGG, VMH, KEGG or MetaCyc, so a group may be only a fragment of its pathway.

reaction | equation | compartment | EC | gene rule | PMID
ACOAM: Acetate CoA ligase AMP-forming | Acetate + ATP -> Acetyl adenylate + Diphosphate | cytosol | - | k141_99_43 | -
AACLAM: Acetyl adenylate CoA ligase AMP-forming | Acetyl adenylate + Coenzyme A <-> Acetyl-CoA + AMP | cytosol | - | k141_99_43 | -
GLCE: Alpha-D-Glucose 1-epimerase | D-Glucose <-> Beta-D-Glucose | cytosol | - | - | -
GLCBPP: ATP D-glucose 6-phosphotransferase | ATP + Beta-D-Glucose -> ADP + Beta D glucose 6 phosphate + H+ | cytosol | - | k141_13_432 | -
GNK_1: Gluconokinase | ATP + D-Gluconate -> 6-Phospho-D-gluconate + ADP + H+ | cytosol | - | k141_36_9 | -
GalMr: Aldose 1-epimerase | Alpha D-glucose <-> D-Glucose | cytosol | 5.1.3.3 | k141_29_74 | -
HEX1_1: Hexokinase (D-glucose:ATP) | ATP + D-Glucose -> ADP + D-Glucose 6-phosphate + H+ | cytosol | - | k141_13_432 | -
RBK2: Ribokinase reversible | ATP + D-Ribose -> ADP + Alpha-D-Ribose 5-phosphate + H+ | cytosol | - | k141_13_106 | -

Genes: k141_99_43, k141_13_432, k141_36_9, k141_29_74, k141_13_106